Reactions with no subsystem in an organism or community that the file does not name (part 4 of 5)
Subsystem of Flavobacterium johnsonia johnsoniae UW101 SEED model (ModelSEED/ProjectNotebooks), a genome-scale metabolic model of an organism or community that the file does not name. It holds 523 reactions and 371 genes.

reaction | equation | compartment | EC | gene rule | PMID
6-methyl-3-oxo-octanoyl-ACP:NADP+ oxidoreductase | NADPH + H+ + 6-methyl-3-oxo-octanoyl-ACP <=> NADP + 6-methyl-3-hydroxy-octanoyl-ACP | cytosol | 1.1.1.0 | (peg.1085) or (peg.1102) or (peg.1988) or (peg.2872) or (peg.3822) or (peg.3966) or (peg.4998) | -
6-methyl-3-hydroxy-octanoyl-ACP hydro-lyase | 6-methyl-3-hydroxy-octanoyl-ACP <=> H2O + 6-methyl-trans-oct-2-enoyl-ACP | cytosol | 4.2.1.0 | (peg.1076) or (peg.1096) or (peg.2886) or (peg.4650) | -
6-methyl-trans-oct-2-enoyl-ACP:NADP+ oxidoreductase (A-specific) | NADPH + H+ + 6-methyl-trans-oct-2-enoyl-ACP => NADP + 6-methyl-octanoyl-ACP | cytosol | 1.3.1.0 | peg.4887 | -
6-methyl-octanoyl-ACP:malonyl-[acyl-carrier-protein] C-acyltransferase (decarboxylating) | H+ + Malonyl-acyl-carrierprotein- + 6-methyl-octanoyl-ACP => CO2 + ACP + 8-methyl-3-oxo-decanoyl-ACP | cytosol | 2.3.1.0 | (peg.1082 and peg.1083 and peg.3210) or (peg.1082 and peg.1083 and peg.643) or (peg.1133 and peg.3210) or (peg.1133 and peg.643) or (peg.3210 and peg.4283) or (peg.3210 and peg.805) or (peg.4283 and peg.643) or (peg.643 and peg.805) | -
8-methyl-3-oxo-decanoyl-ACP:NADP+ oxidoreductase | NADPH + H+ + 8-methyl-3-oxo-decanoyl-ACP <=> NADP + 8-methyl-3-hydroxy-decanoyl-ACP | cytosol | 1.1.1.0 | (peg.1085) or (peg.1102) or (peg.1988) or (peg.2872) or (peg.3822) or (peg.3966) or (peg.4998) | -
8-methyl-3-hydroxy-decanoyl-ACP hydro-lyase | 8-methyl-3-hydroxy-decanoyl-ACP <=> H2O + 8-methyl-trans-dec-2-enoyl-ACP | cytosol | 4.2.1.0 | (peg.1076) or (peg.1096) or (peg.2886) or (peg.4650) | -
8-methyl-trans-dec-2-enoyl-ACP:NADP+ oxidoreductase (A-specific) | NADPH + H+ + 8-methyl-trans-dec-2-enoyl-ACP => NADP + 8-methyl-decanoyl-ACP | cytosol | 1.3.1.0 | peg.4887 | -
8-methyl-decanoyl-ACP:malonyl-[acyl-carrier-protein] C-acyltransferase (decarboxylating) | H+ + Malonyl-acyl-carrierprotein- + 8-methyl-decanoyl-ACP => CO2 + ACP + 10-methyl-3-oxo-dodecanoyl-ACP | cytosol | 2.3.1.0 | (peg.1082 and peg.1083 and peg.3210) or (peg.1082 and peg.1083 and peg.643) or (peg.1133 and peg.3210) or (peg.1133 and peg.643) or (peg.3210 and peg.4283) or (peg.3210 and peg.805) or (peg.4283 and peg.643) or (peg.643 and peg.805) | -
10-methyl-3-oxo-dodecanoyl-ACP:NADP+ oxidoreductase | NADPH + H+ + 10-methyl-3-oxo-dodecanoyl-ACP <=> NADP + 10-methyl-3-hydroxy-dodecanoyl-ACP | cytosol | 1.1.1.0 | (peg.1085) or (peg.1102) or (peg.1988) or (peg.2872) or (peg.3822) or (peg.3966) or (peg.4998) | -
10-methyl-3-hydroxy-dodecanoyl-ACP hydro-lyase | 10-methyl-3-hydroxy-dodecanoyl-ACP <=> H2O + 10-methyl-trans-dodec-2-enoyl-ACP | cytosol | 4.2.1.0 | (peg.1076) or (peg.1096) or (peg.2886) or (peg.4650) | -
10-methyl-trans-dodec-2-enoyl-ACP:NADP+ oxidoreductase (A-specific) | NADPH + H+ + 10-methyl-trans-dodec-2-enoyl-ACP => NADP + 10-methyl-dodecanoyl-ACP | cytosol | 1.3.1.0 | peg.4887 | -
10-methyl-dodecanoyl-ACP:malonyl-[acyl-carrier-protein] C-acyltransferase (decarboxylating) | H+ + Malonyl-acyl-carrierprotein- + 10-methyl-dodecanoyl-ACP => CO2 + ACP + 12-methyl-3-oxo-tetra-decanoyl-ACP | cytosol | 2.3.1.0 | (peg.1082 and peg.1083 and peg.3210) or (peg.1082 and peg.1083 and peg.643) or (peg.1133 and peg.3210) or (peg.1133 and peg.643) or (peg.3210 and peg.4283) or (peg.3210 and peg.805) or (peg.4283 and peg.643) or (peg.643 and peg.805) | -
12-methyl-3-oxo-tetra-decanoyl-ACP:NADP+ oxidoreductase | NADPH + H+ + 12-methyl-3-oxo-tetra-decanoyl-ACP <=> NADP + 12-methyl-3-hydroxy-tetra-decanoyl-ACP | cytosol | 1.1.1.0 | (peg.1085) or (peg.1102) or (peg.1988) or (peg.2872) or (peg.3822) or (peg.3966) or (peg.4998) | -
12-methyl-3-hydroxy-tetra-decanoyl-ACP hydro-lyase | 12-methyl-3-hydroxy-tetra-decanoyl-ACP <=> H2O + 12-methyl-trans-tetra-dec-2-enoyl-ACP | cytosol | 4.2.1.0 | (peg.1076) or (peg.1096) or (peg.2886) or (peg.4650) | -
12-methyl-trans-tetra-dec-2-enoyl-ACP:NADP+ oxidoreductase (A-specific) | NADPH + H+ + 12-methyl-trans-tetra-dec-2-enoyl-ACP => NADP + 12-methyl-tetra-decanoyl-ACP | cytosol | 1.3.1.0 | peg.4887 | -
12-methyl-tetra-decanoyl-ACP:malonyl-[acyl-carrier-protein] C-acyltransferase (decarboxylating) | H+ + Malonyl-acyl-carrierprotein- + 12-methyl-tetra-decanoyl-ACP => CO2 + ACP + 14-methyl-3-oxo-hexa-decanoyl-ACP | cytosol | 2.3.1.0 | (peg.1082 and peg.1083 and peg.3210) or (peg.1082 and peg.1083 and peg.643) or (peg.1133 and peg.3210) or (peg.1133 and peg.643) or (peg.3210 and peg.4283) or (peg.3210 and peg.805) or (peg.4283 and peg.643) or (peg.643 and peg.805) | -
14-methyl-3-oxo-hexa-decanoyl-ACP:NADP+ oxidoreductase | NADPH + H+ + 14-methyl-3-oxo-hexa-decanoyl-ACP <=> NADP + 14-methyl-3-hydroxy-hexa-decanoyl-ACP | cytosol | 1.1.1.0 | (peg.1085) or (peg.1102) or (peg.1988) or (peg.2872) or (peg.3822) or (peg.3966) or (peg.4998) | -
14-methyl-3-hydroxy-hexa-decanoyl-ACP hydro-lyase | 14-methyl-3-hydroxy-hexa-decanoyl-ACP <=> H2O + 14-methyl-trans-hexa-dec-2-enoyl-ACP | cytosol | 4.2.1.0 | (peg.1076) or (peg.1096) or (peg.2886) or (peg.4650) | -
14-methyl-trans-hexa-dec-2-enoyl-ACP:NADP+ oxidoreductase (A-specific) | NADPH + H+ + 14-methyl-trans-hexa-dec-2-enoyl-ACP => NADP + 14-methyl-hexa-decanoyl-ACP | cytosol | 1.3.1.0 | peg.4887 | -
4-methyl-3-oxo-pentanoyl-ACP:NADP+ oxidoreductase | NADPH + H+ + 4-methyl-3-oxo-pentanoyl-ACP <=> NADP + 4-methyl-3-hydroxy-pentanoyl-ACP | cytosol | 1.1.1.0 | (peg.1085) or (peg.1102) or (peg.1988) or (peg.2872) or (peg.3822) or (peg.3966) or (peg.4998) | -
4-methyl-3-hydroxy-pentanoyl-ACP hydro-lyase | 4-methyl-3-hydroxy-pentanoyl-ACP <=> H2O + 4-methyl-trans-pent-2-enoyl-ACP | cytosol | 4.2.1.0 | (peg.1076) or (peg.1096) or (peg.2886) or (peg.4650) | -
4-methyl-trans-pent-2-enoyl-ACP:NADP+ oxidoreductase (A-specific) | NADPH + H+ + 4-methyl-trans-pent-2-enoyl-ACP => NADP + 4-methyl-pentanoyl-ACP | cytosol | 1.3.1.0 | peg.4887 | -
4-methyl-pentanoyl-ACP:malonyl-[acyl-carrier-protein] C-acyltransferase (decarboxylating) | H+ + Malonyl-acyl-carrierprotein- + 4-methyl-pentanoyl-ACP => CO2 + ACP + 6-methyl-3-oxo-heptanoyl-ACP | cytosol | 2.3.1.0 | (peg.1082 and peg.1083 and peg.3210) or (peg.1082 and peg.1083 and peg.643) or (peg.1133 and peg.3210) or (peg.1133 and peg.643) or (peg.3210 and peg.4283) or (peg.3210 and peg.805) or (peg.4283 and peg.643) or (peg.643 and peg.805) | -
6-methyl-3-oxo-heptanoyl-ACP:NADP+ oxidoreductase | NADPH + H+ + 6-methyl-3-oxo-heptanoyl-ACP <=> NADP + 6-methyl-3-hydroxy-heptanoyl-ACP | cytosol | 1.1.1.0 | (peg.1085) or (peg.1102) or (peg.1988) or (peg.2872) or (peg.3822) or (peg.3966) or (peg.4998) | -
6-methyl-3-hydroxy-heptanoyl-ACP hydro-lyase | 6-methyl-3-hydroxy-heptanoyl-ACP <=> H2O + 6-methyl-trans-hept-2-enoyl-ACP | cytosol | 4.2.1.0 | (peg.1076) or (peg.1096) or (peg.2886) or (peg.4650) | -
6-methyl-trans-hept-2-enoyl-ACP:NADP+ oxidoreductase (A-specific) | NADPH + H+ + 6-methyl-trans-hept-2-enoyl-ACP => NADP + 6-methyl-heptanoyl-ACP | cytosol | 1.3.1.0 | peg.4887 | -
6-methyl-heptanoyl-ACP:malonyl-[acyl-carrier-protein] C-acyltransferase (decarboxylating) | H+ + Malonyl-acyl-carrierprotein- + 6-methyl-heptanoyl-ACP => CO2 + ACP + 8-methyl-3-oxo-nonanoyl-ACP | cytosol | 2.3.1.0 | (peg.1082 and peg.1083 and peg.3210) or (peg.1082 and peg.1083 and peg.643) or (peg.1133 and peg.3210) or (peg.1133 and peg.643) or (peg.3210 and peg.4283) or (peg.3210 and peg.805) or (peg.4283 and peg.643) or (peg.643 and peg.805) | -
8-methyl-3-oxo-nonanoyl-ACP:NADP+ oxidoreductase | NADPH + H+ + 8-methyl-3-oxo-nonanoyl-ACP <=> NADP + 8-methyl-3-hydroxy-nonanoyl-ACP | cytosol | 1.1.1.0 | (peg.1085) or (peg.1102) or (peg.1988) or (peg.2872) or (peg.3822) or (peg.3966) or (peg.4998) | -
8-methyl-3-hydroxy-nonanoyl-ACP hydro-lyase | 8-methyl-3-hydroxy-nonanoyl-ACP <=> H2O + 8-methyl-trans-non-2-enoyl-ACP | cytosol | 4.2.1.0 | (peg.1076) or (peg.1096) or (peg.2886) or (peg.4650) | -
8-methyl-trans-non-2-enoyl-ACP:NADP+ oxidoreductase (A-specific) | NADPH + H+ + 8-methyl-trans-non-2-enoyl-ACP => NADP + 8-methyl-nonanoyl-ACP | cytosol | 1.3.1.0 | peg.4887 | -
8-methyl-nonanoyl-ACP:malonyl-[acyl-carrier-protein] C-acyltransferase (decarboxylating) | H+ + Malonyl-acyl-carrierprotein- + 8-methyl-nonanoyl-ACP => CO2 + ACP + 10-methyl-3-oxo-undecanoyl-ACP | cytosol | 2.3.1.0 | (peg.1082 and peg.1083 and peg.3210) or (peg.1082 and peg.1083 and peg.643) or (peg.1133 and peg.3210) or (peg.1133 and peg.643) or (peg.3210 and peg.4283) or (peg.3210 and peg.805) or (peg.4283 and peg.643) or (peg.643 and peg.805) | -
10-methyl-3-oxo-undecanoyl-ACP:NADP+ oxidoreductase | NADPH + H+ + 10-methyl-3-oxo-undecanoyl-ACP <=> NADP + 10-methyl-3-hydroxy-undecanoyl-ACP | cytosol | 1.1.1.0 | (peg.1085) or (peg.1102) or (peg.1988) or (peg.2872) or (peg.3822) or (peg.3966) or (peg.4998) | -
10-methyl-3-hydroxy-undecanoyl-ACP hydro-lyase | 10-methyl-3-hydroxy-undecanoyl-ACP <=> H2O + 10-methyl-trans-undec-2-enoyl-ACP | cytosol | 4.2.1.0 | (peg.1076) or (peg.1096) or (peg.2886) or (peg.4650) | -
10-methyl-trans-undec-2-enoyl-ACP:NADP+ oxidoreductase (A-specific) | NADPH + H+ + 10-methyl-trans-undec-2-enoyl-ACP => NADP + 10-methyl-undecanoyl-ACP | cytosol | 1.3.1.0 | peg.4887 | -
10-methyl-undecanoyl-ACP:malonyl-[acyl-carrier-protein] C-acyltransferase (decarboxylating) | H+ + Malonyl-acyl-carrierprotein- + 10-methyl-undecanoyl-ACP => CO2 + ACP + 12-methyl-3-oxo-tridecanoyl-ACP | cytosol | 2.3.1.0 | (peg.1082 and peg.1083 and peg.3210) or (peg.1082 and peg.1083 and peg.643) or (peg.1133 and peg.3210) or (peg.1133 and peg.643) or (peg.3210 and peg.4283) or (peg.3210 and peg.805) or (peg.4283 and peg.643) or (peg.643 and peg.805) | -
12-methyl-3-oxo-tridecanoyl-ACP:NADP+ oxidoreductase | NADPH + H+ + 12-methyl-3-oxo-tridecanoyl-ACP <=> NADP + 12-methyl-3-hydroxy-tridecanoyl-ACP | cytosol | 1.1.1.0 | (peg.1085) or (peg.1102) or (peg.1988) or (peg.2872) or (peg.3822) or (peg.3966) or (peg.4998) | -
12-methyl-3-hydroxy-tridecanoyl-ACP hydro-lyase | 12-methyl-3-hydroxy-tridecanoyl-ACP <=> H2O + 12-methyl-trans-tridec-2-enoyl-ACP | cytosol | 4.2.1.0 | (peg.1076) or (peg.1096) or (peg.2886) or (peg.4650) | -
12-methyl-trans-tridec-2-enoyl-ACP:NADP+ oxidoreductase (A-specific) | NADPH + H+ + 12-methyl-trans-tridec-2-enoyl-ACP => NADP + 12-methyl-tridecanoyl-ACP | cytosol | 1.3.1.0 | peg.4887 | -
12-methyl-tridecanoyl-ACP:malonyl-[acyl-carrier-protein] C-acyltransferase (decarboxylating) | H+ + Malonyl-acyl-carrierprotein- + 12-methyl-tridecanoyl-ACP => CO2 + ACP + 14-methyl-3-oxo-pentadecanoyl-ACP | cytosol | 2.3.1.0 | (peg.1082 and peg.1083 and peg.3210) or (peg.1082 and peg.1083 and peg.643) or (peg.1133 and peg.3210) or (peg.1133 and peg.643) or (peg.3210 and peg.4283) or (peg.3210 and peg.805) or (peg.4283 and peg.643) or (peg.643 and peg.805) | -
14-methyl-3-oxo-pentadecanoyl-ACP:NADP+ oxidoreductase | NADPH + H+ + 14-methyl-3-oxo-pentadecanoyl-ACP <=> NADP + 14-methyl-3-hydroxy-pentadecanoyl-ACP | cytosol | 1.1.1.0 | (peg.1085) or (peg.1102) or (peg.1988) or (peg.2872) or (peg.3822) or (peg.3966) or (peg.4998) | -
14-methyl-3-hydroxy-pentadecanoyl-ACP hydro-lyase | 14-methyl-3-hydroxy-pentadecanoyl-ACP <=> H2O + 14-methyl-trans-pentadec-2-enoyl-ACP | cytosol | 4.2.1.0 | (peg.1076) or (peg.1096) or (peg.2886) or (peg.4650) | -
14-methyl-trans-pentadec-2-enoyl-ACP:NADP+ oxidoreductase (A-specific) | NADPH + H+ + 14-methyl-trans-pentadec-2-enoyl-ACP => NADP + 14-methyl-pentadecanoyl-ACP | cytosol | 1.3.1.0 | peg.4887 | -
Ammonia transport via diffusion | NH3 [extracellular] <=> NH3 [cytosol] | several | - | peg.1331 | -
Heme O synthase | H2O + Heme + Farnesyldiphosphate <=> PPi + hemeO | cytosol | 2.5.1.- | peg.1652 | -
Propanoate:CoA ligase (ADP-forming) | ATP + CoA + Propionate <=> ADP + Phosphate + Propionyl-CoA | cytosol | 6.2.1.13 | peg.2842 | -
D-Fructose 1-phosphate D-glyceraldehyde-3-phosphate-lyase | D-fructose-1-phosphate <=> Glycerone-phosphate + D-Glyceraldehyde | cytosol | 4.1.2.13 | peg.1457 | -
Glycerone phosphate phosphohydrolase (alkaline optimum) | H2O + Glycerone-phosphate => Phosphate + H+ + Glycerone | cytosol | 3.1.3.1 | (peg.23) or (peg.3166) or (peg.3227) or (peg.3390) | -
Mercury (Hg+2) ABC transporter | H2O [cytosol] + ATP [cytosol] + Hg2+ [cytosol] => ADP [cytosol] + Phosphate [cytosol] + H+ [cytosol] + Hg2+ [extracellular] | several | - | (peg.190) or (peg.3053) or (peg.3322) | -
sulfate transport in via proton symport | Sulfate [extracellular] + H+ [extracellular] <=> Sulfate [cytosol] + H+ [cytosol] | several | 2.A.53.-.- | peg.1832 | -
Sulfate adenyltransferase | H2O + ATP + GTP + Sulfate <=> Phosphate + PPi + GDP + APS | cytosol | 2.7.7.4 | peg.1496 and peg.1497 | -
ATP:GTP 3'-pyrophosphotransferase | ATP + GTP <=> AMP + Guanosine 5'-triphosphate,3'-diphosphate | cytosol | 2.7.6.5 | peg.2213 | -
magnesium transport in/out via permease (no H+) | Mg [extracellular] => Mg [cytosol] | several | 1.A.35.-.- | (peg.2636 and peg.3506) or (peg.3506 and peg.3759) or (peg.839) | -
2,3-Dihydroxy-3-methylbutanoate:NADP+ oxidoreductase (isomerizing) | NADPH + H+ + ALCTT <=> NADP + 2,3-Dihydroxy-isovalerate | cytosol | 1.1.1.86 | peg.2843 | -
galacturonate transport in via proton symport | H+ [extracellular] + D-Galacturonate [extracellular] <=> H+ [cytosol] + D-Galacturonate [cytosol] | several | 2.A.1.14.- | peg.4235 | -
isopentadecanoyl-lipoteichoic acid synthesis (n=24), linked, unsubstituted | 24 CDPglycerol + Diglucosyl-1,2 diisopentadecanoylglycerol <=> 24 CMP + Isopentadecanoyllipoteichoic acid (n=24), linked, unsubstituted | cytosol | 2.7.8.12 | peg.2228 | -
isopentadecanoyl-lipoteichoic acid synthesis (n=24), linked, glucose substituted | 24 UDP-glucose + Isopentadecanoyllipoteichoic acid (n=24), linked, unsubstituted <=> 24 UDP + Isopentadecanoyllipoteichoic acid (n=24), linked, glucose substituted | cytosol | 2.4.1.52 | peg.2233 | -
L-methionine R-oxide transport via ABC system | H2O [cytosol] + ATP [cytosol] + L-methionine R-oxide [extracellular] => ADP [cytosol] + Phosphate [cytosol] + H+ [cytosol] + L-methionine R-oxide [cytosol] | several | - | peg.3956 and peg.3957 and peg.3958 | -
NADPH:protein-disulfide oxidoreductase | NADP + Protein dithiol <=> NADPH + H+ + Protein disulfide | cytosol | 1.8.1.8 | (peg.2007) or (peg.2129) or (peg.2764) | -
Xanthine:NAD+ oxidoreductase | H2O + NAD + HYXN <=> NADH + H+ + XAN | cytosol | 1.17.1.4 | peg.4170 and peg.4171 and peg.4172 | -
xanthine:NAD+ oxidoreductase | H2O + NAD + XAN <=> NADH + H+ + Urate | cytosol | 1.17.1.4 | peg.4170 and peg.4171 and peg.4172 | -
XMP:pyrophosphate phosphoribosyltransferase | PRPP + XAN => PPi + XMP | cytosol | 2.4.2.8 | peg.419 | -
aldehyde dehydrogenase (glyoxylate, NAD) | H2O + NAD + Glyoxalate <=> NADH + 2 H+ + Oxalate | cytosol | - | (peg.2950) or (peg.4674) | -
Na+/malate symporter | L-Malate [extracellular] + Na+ [extracellular] <=> L-Malate [cytosol] + Na+ [cytosol] | several | - | peg.104 | -
Malate transport via proton symport (2 H) | 2 H+ [extracellular] + L-Malate [extracellular] <=> 2 H+ [cytosol] + L-Malate [cytosol] | several | - | peg.4484 | -
Malate dehydrogenase (menaquinone 8 as acceptor) | L-Malate + Menaquinone 8 => Oxaloacetate + Menaquinol 8 | cytosol | 1.1.99.16 | peg.2518 | -
fumarate reductase | Fumarate + Menaquinol 8 <=> Succinate + Menaquinone 8 | cytosol | 1.3.99.1 | (peg.3303 and peg.3304) or (peg.672 and peg.673) | -
succinate transport via proton symport (2 H) | Succinate [extracellular] + 2 H+ [extracellular] <=> Succinate [cytosol] + 2 H+ [cytosol] | several | - | peg.4484 | -
fumarate reductase | Fumarate + 2-Demethylmenaquinol 8 <=> Succinate + 2-Demethylmenaquinone 8 | cytosol | 1.3.99.1 | (peg.3303 and peg.3304) or (peg.672 and peg.673) | -
Succinate-semialdehyde:NAD+ oxidoreductase | H2O + NAD + 4-Oxobutanoate <=> NADH + Succinate + 2 H+ | cytosol | 1.2.1.16 | peg.4214 | -
Succinate-semialdehyde:NADP+ oxidoreductase | H2O + NADP + 4-Oxobutanoate <=> NADPH + Succinate + 2 H+ | cytosol | 1.2.1.16 | peg.4214 | -
succinate dehydrogenase (irreversible) | Succinate + Ubiquinone-8 <=> Fumarate + Ubiquinol-8 | cytosol | 1.3.99.1 | (peg.3303 and peg.3304) or (peg.672 and peg.673) | -
Fumarate transport via proton symport (2 H) | 2 H+ [extracellular] + Fumarate [extracellular] <=> 2 H+ [cytosol] + Fumarate [cytosol] | several | - | peg.4484 | -
NADH dehydrogenase (demethylmenaquinone-8 & 0 protons) | NADH + H+ + 2-Demethylmenaquinone 8 => NAD + 2-Demethylmenaquinol 8 | cytosol | 1.6.5.3 | peg.2835 | -
S-adenosylmethione:2-demethylmenaquinone methyltransferase | S-Adenosyl-L-methionine + 2-Demethylmenaquinone 8 => S-Adenosyl-homocysteine + H+ + Menaquinone 8 | cytosol | - | peg.1461 | -
Methyltransferase | S-Adenosyl-homocysteine + H+ + 5-Methyltetrahydropteroyltri-L-glutamate <=> S-Adenosyl-L-methionine + Tetrahydropteroyltri-L-glutamate | cytosol | 2.1.1.- | (peg.1513) or (peg.3812) | -
Biotin synthase | S-Adenosyl-L-methionine + S + Dethiobiotin => L-Methionine + H+ + BIOT + 5'-Deoxyadenosine | cytosol | 2.8.1.6 | peg.797 | -
3-demethylubiquinone-9 3-o-methyltransferase | S-Adenosyl-L-methionine + 2-Octaprenyl-3-methyl-5-hydroxy-6-methoxy-1,4-benzoquinone <=> S-Adenosyl-homocysteine + Ubiquinone-8 | cytosol | 2.1.1.64 | peg.337 | -
NADH dehydrogenase (menaquinone-8 & 0 protons) | NADH + H+ + Menaquinone 8 => NAD + Menaquinol 8 | cytosol | 1.6.5.3 | peg.2835 | -
cytochrome oxidase bd (menaquinol-8: 2 protons) | 0.5 O2 [cytosol] + 2 H+ [cytosol] + Menaquinol 8 [cytosol] => H2O [cytosol] + 2 H+ [extracellular] + Menaquinone 8 [cytosol] | several | - | (peg.4839 and peg.4840) or (peg.674) | -
Nitrate reductase (Menaquinol-8) | 2 H+ [cytosol] + Nitrate [cytosol] + Menaquinol 8 [cytosol] <=> H2O [cytosol] + 2 H+ [extracellular] + Nitrite [cytosol] + Menaquinone 8 [cytosol] | several | - | (peg.4585) or (peg.4594) | -
Reduced azurin:oxygen oxidoreductase | H2O + NO + Oxidized azurin <=> 2 H+ + Nitrite + Reduced azurin | cytosol | 1.7.2.1 | peg.2407 | -
ammonium-hydroxide:NADP+ oxidoreductase | 3 NADH + 5 H+ + Nitrite => 2 H2O + 3 NAD + NH3 | cytosol | 1.7.1.4 | peg.4585 and peg.4586 and peg.4594 | -
Nitrate reductase (Ubiquinol-8) | 2 H+ [cytosol] + Nitrate [cytosol] + Ubiquinol-8 [cytosol] <=> H2O [cytosol] + 2 H+ [extracellular] + Nitrite [cytosol] + Ubiquinone-8 [cytosol] | several | 1.7.99.4 | peg.4594 | -
ammonium-hydroxide:NAD(P)+ oxidoreductase | 3 NADPH + 5 H+ + Nitrite => 2 H2O + 3 NADP + NH3 | cytosol | 1.7.1.4 | peg.4585 and peg.4586 | -
nitrite transport in via proton symport | H+ [extracellular] + Nitrite [extracellular] <=> H+ [cytosol] + Nitrite [cytosol] | several | - | peg.4590 | -
dihydroorotic acid (menaquinone-8) | S-Dihydroorotate + Menaquinone 8 => Orotate + Menaquinol 8 | cytosol | 1.3.3.1 | peg.2200 | -
Orotidine-5'-phosphate:pyrophosphate phosphoribosyltransferase | PRPP + Orotate => PPi + Orotidylic acid | cytosol | 2.4.2.10 | peg.2593 | -
Orotidine-5'-phosphate carboxy-lyase | H+ + Orotidylic acid => CO2 + UMP | cytosol | 4.1.1.23 | peg.2311 | -
ATP:nucleoside-phosphate phosphotransferase | ATP + UMP <=> ADP + UDP | cytosol | 2.7.4.4 | peg.571 | -
UDPMurAc(oyl-L-Ala-D-gamma-Glu-L-Lys-D-Ala-D-Ala):undecaprenyl- | Undecaprenylphosphate + UDPMurAc(oyl-L-Ala-D-gamma-Glu-L-Lys-D-Ala-D-Ala) <=> UMP + MurAc(oyl-L-Ala-D-gamma-Glu-L-Lys-D-Ala-D-Ala)-diphospho- undecaprenol | cytosol | 2.7.8.13 | peg.1801 | -
UDPMurAc(oyl-L-Ala-D-gamma-Glu-L-Lys-D-Ala-D-Ala):undecaprenyl- | Undecaprenylphosphate + UDP-N-acetylmuramoyl-L-alanyl-D-glutamyl-6-carboxy-L-lysyl-D-alanyl- D-alanine <=> UMP + Undecaprenyl-diphospho-N-acetylmuramoyl-L-alanyl-D-glutamyl-meso-2-6-diaminopimeloyl-D-alanyl-D-alanine | cytosol | 2.7.8.13 | peg.1801 | -
UDP-N-acetylglucosamine-N-acetylmuramyl-(pentapeptide)pyrophosphoryl-undecaprenol N-acetylglucosamine transferase | UDP-N-acetylglucosamine + Undecaprenyl-diphospho-N-acetylmuramoyl-L-alanyl-D-glutamyl-meso-2-6-diaminopimeloyl-D-alanyl-D-alanine <=> UDP + Undecaprenyl-diphospho-N-acetylmuramoyl--N-acetylglucosamine-L-ala-D-glu-meso-2-6-diaminopimeloyl-D-ala-D-ala | cytosol | 2.4.1.227 | (peg.1804) or (peg.538) | -
UDP-N-acetylglucosamine-N-acetylmuramyl-(pentapeptide)pyrophosphoryl-undecaprenol N-acetylglucosamine transferase | UDP-N-acetylglucosamine + MurAc(oyl-L-Ala-D-gamma-Glu-L-Lys-D-Ala-D-Ala)-diphospho- undecaprenol <=> UDP + Undecaprenyl-diphospho-N-acetylmuramoyl-(N-acetylglucosamine)-L-alanyl-gamma-D-glutamyl-L-lysyl-D-alanyl-D-alanine | cytosol | 2.4.1.227 | (peg.1804) or (peg.538) | -
Hydrogenase (menaquinone8: 2 protons) | 2 H+ [cytosol] + H2 [cytosol] + Menaquinone 8 [cytosol] => 2 H+ [extracellular] + Menaquinol 8 [cytosol] | several | 1.18.99.1 | peg.3879 and peg.3880 | -
Hydrogenase (Demethylmenaquinone-8: 2 protons) | 2 H+ [cytosol] + H2 [cytosol] + 2-Demethylmenaquinone 8 [cytosol] => 2 H+ [extracellular] + 2-Demethylmenaquinol 8 [cytosol] | several | 1.18.99.1 | peg.3879 and peg.3880 | -
L-malate transport in via proton symport | H+ [extracellular] + L-Malate [extracellular] <=> H+ [cytosol] + L-Malate [cytosol] | several | 2.A.56.-.- | peg.104 | -
NCAIR synthetase and NCAIR mutase | ATP + H2CO3 + AIR => ADP + Phosphate + H+ + 5'-Phosphoribosyl-4-carboxy-5-aminoimidazole | cytosol | - | peg.423 and peg.424 | -
L-rhamnose transport via proton symport | H+ [extracellular] + L-Rhamnose [extracellular] <=> H+ [cytosol] + L-Rhamnose [cytosol] | several | - | peg.4186 | -
ATP synthase (four protons for one ATP) | ADP [cytosol] + Phosphate [cytosol] + 4 H+ [extracellular] <=> H2O [cytosol] + ATP [cytosol] + 3 H+ [cytosol] | several | 3.6.3.14 | peg.1050 and peg.1051 and peg.1052 and peg.1053 and peg.1054 and peg.1055 and peg.814 and peg.815 | -
ATP:Sedoheptulose 7-phosphate 1-phosphotransferase | ATP + Sedoheptulose7-phosphate <=> ADP + Sedoheptulose 1,7-bisphosphate | cytosol | 2.7.1.11 | peg.4552 | -
L-Lysine carboxy-lyase | L-Lysine + H+ => CO2 + Cadaverine | cytosol | 4.1.1.18 | peg.2795 | -
NG,NG-Dimethyl-L-arginine dimethylamidohydrolase | H2O + NG,NG-Dimethyl-L-arginine => Citrulline + (CH3)2NH | cytosol | 3.5.3.18 | peg.364 | -
Vitamin ABC transport | H2O [cytosol] + ATP [cytosol] + Vitamin B12 [extracellular] => ADP [cytosol] + Phosphate [cytosol] + H+ [cytosol] + Vitamin B12 [cytosol] | several | - | peg.82 and peg.83 | -
1,4-beta-D-Glucan glucohydrolase | H2O + CELB <=> 2 D-Glucose | cytosol | 3.2.1.74 | (peg.3365) or (peg.3368) | -
beta-glucosidase (methyl-alpha-D-glucoside) | H2O + alpha-Methyl-D-glucoside <=> D-Glucose + Methanol | cytosol | 3.2.1.21 | (peg.3365) or (peg.3368) | -
xylose isomerase | D-Glucose <=> D-Fructose | cytosol | 5.3.1.5 | peg.1995 | -
beta-glucosidase | H2O + beta-Methylglucoside <=> D-Glucose + Methanol | cytosol | 3.2.1.21 | (peg.3365) or (peg.3368) | -
(S)-Hydroxydecanoyl-CoA hydro-lyase | (S)-Hydroxydecanoyl-CoA <=> H2O + (2E)-Decenoyl-CoA | cytosol | 4.2.1.17 | peg.932 | -
acyl-CoA dehydrogenase (decanoyl-CoA) | NADH + H+ + (2E)-Decenoyl-CoA => NAD + Decanoyl-CoA | cytosol | 1.3.99.3 | (peg.1926) or (peg.453) or (peg.4717) | -
O-Phospho-4-hydroxy-L-threonine phospho-lyase (adding water) | H2O + 4-(Phosphonooxy)-threonine => Phosphate + H+ + 4-Hydroxy-L-threonine | cytosol | 4.2.3.1 | peg.2562 | -
Imidazole acetaldehyde:NAD+ oxidoreductase | H2O + NAD + Imidazole acetaldehyde <=> NADH + 2 H+ + 4-Imidazoleacetate | cytosol | 1.2.1.3 | (peg.2950) or (peg.4674) | -
Guanosine-3',5'-bis(diphosphate) 3'-pyrophosphohydrolase | H2O + Guanosine 3',5'-bis(diphosphate) => PPi + GDP | cytosol | 3.1.7.2 | peg.2213 | -
Cob(1)alamin transport via ABC system | H2O [cytosol] + ATP [cytosol] + Cbl [extracellular] => ADP [cytosol] + Phosphate [cytosol] + H+ [cytosol] + Cbl [cytosol] | several | 3.6.3.33 | peg.4782 and peg.82 and peg.83 | -
aminopeptidase | H2O + gly-pro-L => Glycine + H+ + L-Proline | cytosol | 3.4.11.2 | (peg.1342) or (peg.158) or (peg.1756) or (peg.2389) | -
Potassium ABC transporter | H2O [cytosol] + ATP [cytosol] + K+ [extracellular] => ADP [cytosol] + Phosphate [cytosol] + H+ [cytosol] + K+ [cytosol] | several | 3.6.3.10, 3.6.3.12, 7.2.2.d | peg.1967 and peg.1968 and peg.1969 | -
stearoyl-lipoteichoic acid synthesis (n=24), linked, unsubstituted | 24 CDPglycerol + Diglucosyl-1,2 distearoylglycerol <=> 24 CMP + Stearoyllipoteichoic acid (n=24), linked, unsubstituted | cytosol | 2.7.8.12 | peg.2228 | -
stearoyl-lipoteichoic acid synthesis (n=24), linked, glucose substituted | 24 UDP-glucose + Stearoyllipoteichoic acid (n=24), linked, unsubstituted <=> 24 UDP + Stearoyllipoteichoic acid (n=24), linked, glucose substituted | cytosol | 2.4.1.52 | peg.2233 | -
glycogen synthase (ADPGlc) | ADPglucose + glycogen(n-1) <=> ADP + Glycogen | cytosol | 2.4.1.21 | peg.2726 | -
cytochrome oxidase bo3 (ubiquinol-8: 2.5 protons) | 0.5 O2 [cytosol] + 2.5 H+ [cytosol] + Ubiquinol-8 [cytosol] => H2O [cytosol] + 2.5 H+ [extracellular] + Ubiquinone-8 [cytosol] | several | - | (peg.4839 and peg.4840) or (peg.674) | -
L-tryptophan transport in via proton symport | L-Tryptophan [extracellular] + H+ [extracellular] <=> L-Tryptophan [cytosol] + H+ [cytosol] | several | 2.A.3.1.- | peg.3126 | -
Orthophosphate-ABC transport | H2O [cytosol] + ATP [cytosol] + Phosphate [extracellular] <=> ADP [cytosol] + 2 Phosphate [cytosol] + H+ [cytosol] | several | 3.6.3.27, 3.A.1.7.-, 7.3.2.1 | peg.486 | -
nitrate transport in via proton symport | H+ [extracellular] + Nitrate [extracellular] <=> H+ [cytosol] + Nitrate [cytosol] | several | - | peg.4590 | -
rxn00574 | 2 H+ + Nitrate => H2O + Nitrite | cytosol | - | none (spontaneous) | -
D-O-Phosphoserine phosphohydrolase | H2O + D-O-Phosphoserine => Phosphate + H+ + D-Serine | cytosol | 3.1.3.3 | peg.3113 | -
3-Oxooctodecanoyl-ACP:malonyl-[acyl-carrier-protein] C-acyltransferase (decarboxylating) | H+ + hexadecanoyl-acp + Malonyl-acyl-carrierprotein- => CO2 + ACP + 3-Oxooctodecanoyl-ACP | cytosol | 2.3.1.0 | (peg.1082 and peg.1083 and peg.3210) or (peg.1082 and peg.1083 and peg.643) or (peg.1133 and peg.3210) or (peg.1133 and peg.643) or (peg.3210 and peg.4283) or (peg.3210 and peg.805) or (peg.4283 and peg.643) or (peg.643 and peg.805) | -
3-Hydroxyoctodecanoyl-ACP:NADP+ oxidoreductase | NADPH + H+ + 3-Oxooctodecanoyl-ACP <=> NADP + 3-Hydroxyoctodecanoyl-ACP | cytosol | 1.1.1.0 | (peg.1085) or (peg.1102) or (peg.1988) or (peg.2872) or (peg.3822) or (peg.3966) or (peg.4998) | -
trans-Octodec-2-enoyl-ACP hydro-lyase | 3-Hydroxyoctodecanoyl-ACP <=> H2O + trans-Octodec-2-enoyl-ACP | cytosol | 4.2.1.0 | (peg.1076) or (peg.1096) or (peg.2886) or (peg.4650) | -
Octodecanoyl-ACP:NADP+ oxidoreductase (A-specific) | NADPH + H+ + trans-Octodec-2-enoyl-ACP => NADP + Octodecanoyl-ACP | cytosol | 1.3.1.0 | peg.4887 | -
iron (II) transport via ABC system | H2O [cytosol] + ATP [cytosol] + Fe2+ [extracellular] => ADP [cytosol] + Phosphate [cytosol] + H+ [cytosol] + Fe2+ [cytosol] | several | - | peg.958 | -
Fe(II):oxygen oxidoreductase | O2 + 4 H+ + 4 Fe2+ <=> 2 H2O + 4 fe3 | cytosol | 1.16.3.1 | (peg.2309) or (peg.4727) | -
Proton sodium antiport | H+ [cytosol] + Na+ [extracellular] <=> H+ [extracellular] + Na+ [cytosol] | several | - | (peg.169) or (peg.2619) or (peg.3803) or (peg.4032) or (peg.4669) | -
(S)-3-Hydroxytetradecanoyl-CoA hydro-lyase | (S)-3-Hydroxytetradecanoyl-CoA <=> H2O + (2E)-Tetradecenoyl-CoA | cytosol | 4.2.1.17 | peg.932 | -
acyl-CoA dehydrogenase (tetradecanoyl-CoA) | NADH + H+ + (2E)-Tetradecenoyl-CoA => NAD + Myristoyl-CoA | cytosol | 1.3.99.3 | (peg.1926) or (peg.453) or (peg.4717) | -
isotetradecanoyl-lipoteichoic acid synthesis (n=24), linked, unsubstituted | 24 CDPglycerol + Diglucosyl-1,2 diisotetradecanoylglycerol <=> 24 CMP + Isotetradecanoyllipoteichoic acid (n=24), linked, unsubstituted | cytosol | 2.7.8.12 | peg.2228 | -
isotetradecanoyl-lipoteichoic acid synthesis (n=24), linked, glucose substituted | 24 UDP-glucose + Isotetradecanoyllipoteichoic acid (n=24), linked, unsubstituted <=> 24 UDP + Isotetradecanoyllipoteichoic acid (n=24), linked, glucose substituted | cytosol | 2.4.1.52 | peg.2233 | -
Phospholipase A1 (phosphatidylglycerol, n-C14:1) (periplasm) | H2O + Phosphatidylglycerol ditetradec-7-enoyl <=> H+ + tetradecenoate + 2-Acyl-sn-glycero-3-phosphoglycerol tetradec-7-enoyl | cytosol | 3.1.1.32 | peg.4568 | -
Phospholipase A2 (phosphatidate, n-C14:1) (periplasm) | H2O + 1,2-ditetradec-7-enoyl-sn-glycerol 3-phosphate <=> H+ + tetradecenoate + 1-tetradec-7-enoyl-sn-glycerol 3-phosphate | cytosol | 3.1.1.4 | peg.4568 | -
Phospholipase A1 (phosphatidate, n-C14:1) (periplasm) | H2O + 1,2-ditetradec-7-enoyl-sn-glycerol 3-phosphate <=> H+ + tetradecenoate + 2-tetradec-7-enoyl-sn-glycerol 3-phosphate | cytosol | 3.1.1.32 | peg.4568 | -
Phospholipase A1 (phosphatidylethanolamine, n-C14:1) (periplasm) | H2O + phosphatidylethanolamine ditetradec-7-enoyl <=> H+ + tetradecenoate + 2-Acyl-sn-glycero-3-phosphoethanolamine tetradec-7-enoyl | cytosol | 3.1.1.32 | peg.4568 | -
Phospholipase A2 (phosphatidylethanolamine, n-C14:1) (periplasm) | H2O + phosphatidylethanolamine ditetradec-7-enoyl <=> H+ + tetradecenoate + 1-Acyl-sn-glycero-3-phosphoethanolamine tetradec-7-enoyl | cytosol | 3.1.1.4 | peg.4568 | -
Phospholipase A2 (phosphatidylglycerol, n-C14:1) (periplasm) | H2O + Phosphatidylglycerol ditetradec-7-enoyl <=> H+ + tetradecenoate + 1-Acyl-sn-glycero-3-phosphoglycerol tetradec-7-enoyl | cytosol | 3.1.1.4 | peg.4568 | -
1-tetradec-7-enoyl-sn-glycerol 3-phosphate O-acyltransferase (n-C14:1) | Tetradecenoyl-ACP + 1-tetradec-7-enoyl-sn-glycerol 3-phosphate => ACP + 1,2-ditetradec-7-enoyl-sn-glycerol 3-phosphate | cytosol | 2.3.1.51 | (peg.964) or (peg.984) | -
CDP-diacylglycerol synthetase (n-C14:1) | CTP + 1,2-ditetradec-7-enoyl-sn-glycerol 3-phosphate <=> PPi + CDP-1,2-ditetradec-7-enoylglycerol | cytosol | 2.7.7.41 | peg.2587 | -
Phosphatidylserine syntase (n-C14:1) | L-Serine + CDP-1,2-ditetradec-7-enoylglycerol => CMP + H+ + phosphatidylserine ditetradec-7-enoyl | cytosol | 2.7.8.8 | peg.285 | -
Phosphatidylserine decarboxylase (n-C14:1) | 2 H+ + phosphatidylserine ditetradec-7-enoyl <=> CO2 + phosphatidylethanolamine ditetradec-7-enoyl | cytosol | 4.1.1.65 | peg.2586 | -
diacylglycerol kinase (n-C14:1) | ATP + 1,2-Diacyl-sn-glycerol ditetradec-7-enoyl <=> ADP + 1,2-ditetradec-7-enoyl-sn-glycerol 3-phosphate | cytosol | 2.7.1.107 | (peg.2103) or (peg.4427) | -
mRNA synthesis | 0.7706 ATP + 0.9496 GTP + 0.5853 CTP + 0.6331 UTP <=> 2.9386 PPi + mRNA | cytosol | - | peg.1134 and peg.1427 and peg.1623 and peg.1937 and peg.1938 and peg.2174 and peg.2377 and peg.369 and peg.4867 and peg.78 and peg.965 | -
Nitrous-oxide:(acceptor) oxidoreductase (NO-forming) | H+ + Quinol + 2 NO <=> H2O + Chinone + Nitrous oxide | cytosol | 1.7.99.7 | peg.2402 | -
UDP-N-acetyl-D-glucosamine 4-epimerase | UDP-N-acetylglucosamine <=> UDP-N-acetyl-D-galactosamine | cytosol | 5.1.3.7 | (peg.1722) or (peg.335) | -
(S)-Hydroxyhexanoyl-CoA:NAD+ oxidoreductase | NAD + (S)-Hydroxyhexanoyl-CoA <=> NADH + H+ + 3-Oxohexanoyl-CoA | cytosol | 1.1.1.35 | peg.4714 | -